One subsystem of SRR9219860.asm1 (Gibbons-Lab/2021_microbiome_course_data), a genome-scale metabolic model of an organism or community that the file does not name: 73 reactions and 3 genes.
The model file names no subsystems; reactions are grouped by the subsystem or pathway that their identifiers have in BiGG, VMH, KEGG or MetaCyc, so a group may be only a fragment of its pathway.

- (R)-3-Hydroxyoctanoyl-[acyl-carrier protein] + CoA <=> Acyl carrier protein + (R)-Hydroxyoctanoyl-CoA in the cytosol. 3 Hydroxyacyl ACPCoA Transacylase, no gene assigned. MetaNetX MNXR94875.
- (R)-Hydroxyoctanoyl-CoA + H2O => 3 hydroxyoctanoic acid + CoA + H+ in the cytosol. R hydroxy acyl CoA thioesterase  C80, encoded by k141_2386_94.
- 3 hydroxyoctanoic acid + ATP + CoA => (R)-Hydroxyoctanoyl-CoA + AMP + Diphosphate in the cytosol. R 3 Hydroxyacid Acyl CoA Synthetase  C80, encoded by k141_624_166.
- 3-Oxooctanoyl-CoA + H+ + NADPH <=> (R)-Hydroxyoctanoyl-CoA + NADP+ in the cytosol. 3R  3 Hydroxyacyl CoANADP oxidoreductase (EC 1.1.1.36), encoded by k141_1589_67. MetaNetX MNXR104024.
- ATP + (R)-3-Hydroxybutanoate + CoA => (R)-3-Hydroxybutyryl-CoA + AMP + Diphosphate in the cytosol. R 3 Hydroxyacid Acyl CoA Synthetase  C40, encoded by k141_624_166.
- 3 Hydroxy 4 acetylthiobutanyl CoA + H2O => 3 Hydroxy 4 acetylthiobutanoic acid + CoA + H+ in the cytosol. 3 Hydroxy 4 Acetylthiobutanoyl CoA Hydrolase, encoded by k141_2386_94.
- 3-Oxodecanoyl-CoA + H+ + NADPH <=> (R)-Hydroxydecanoyl-CoA + NADP+ in the cytosol. 3R  3 Hydroxyacyl CoANADP oxidoreductase (EC 1.1.1.36), encoded by k141_1589_67. MetaNetX MNXR104020.
- (R)-Hydroxydecanoyl-CoA + H2O => 3 hydroxydecanoic acid + CoA + H+ in the cytosol. R hydroxy acyl CoA thioesterase  C100, encoded by k141_2386_94.
- 3 hydroxydecanoic acid + ATP + CoA => (R)-Hydroxydecanoyl-CoA + AMP + Diphosphate in the cytosol. R 3 Hydroxyacid Acyl CoA Synthetase  C100, encoded by k141_624_166.
- 3 oxo 4Z decenoyl CoA + H+ + NADPH <=> 3 Hydroxy 4Z decenoyl CoA + NADP+ in the cytosol. 3R  3 Hydroxyacyl CoANADP oxidoreductase, encoded by k141_1589_67.
- 3 Hydroxy 4Z decenoyl CoA <=> 2 trans 4 cis decadienoyl CoA + H2O in the cytosol. 3 hydroxyacyl Coa dehydratase   R  3 hydroxy  4Z  decenyl CoA, no gene assigned.
- 3 Hydroxy 4Z decenoyl CoA + H2O => 3 Hydroxy 4Z decenic acid + CoA + H+ in the cytosol. R hydroxy phenyl acyl CoA thioesterase  C101, encoded by k141_2386_94.
- 3 Hydroxy 4Z decenic acid + ATP + CoA => 3 Hydroxy 4Z decenoyl CoA + AMP + Diphosphate in the cytosol. R 3 Hydroxyacid Acyl CoA Synthetase  C101, encoded by k141_624_166.
- 3-Oxododecanoyl-CoA + H+ + NADPH <=> (R)-3-Hydroxydodecanoyl-CoA + NADP+ in the cytosol. R  Hydroxyacyl CoANADP oxidoreductase, encoded by k141_1589_67. Rhea 45848, 45849; MetaNetX MNXR104021.
- (R)-3-Hydroxydodecanoyl-CoA + H2O => 3 Hydroxydodecanoic acid + CoA + H+ in the cytosol. R hydroxy acyl CoA thioesterase  C120, encoded by k141_2386_94.
- 3 Hydroxydodecanoic acid + ATP + CoA => (R)-3-Hydroxydodecanoyl-CoA + AMP + Diphosphate in the cytosol. R 3 Hydroxyacid Acyl CoA Synthetase  C120, encoded by k141_624_166.
- 3 oxo 5Z dodedecenyl CoA + H+ + NADPH <=> (R)-Hydroxydodecanoyl-5-en-CoA + NADP+ in the cytosol. R  Hydroxyacyl CoANADP oxidoreductase, encoded by k141_1589_67.
- (R)-Hydroxydodecanoyl-5-en-CoA + H2O => 3 Hydroxydodecanoic 5 en acid + CoA + H+ in the cytosol. R hydroxy acyl CoA thioesterase  C121, encoded by k141_2386_94.
- 3 Hydroxydodecanoic 5 en acid + ATP + CoA => (R)-Hydroxydodecanoyl-5-en-CoA + AMP + Diphosphate in the cytosol. R 3 Hydroxyacid Acyl CoA Synthetase  C121, encoded by k141_624_166.
- 3 oxo 6Z dodedecenyl CoA + H+ + NADPH <=> 3 hydroxy 6Z dodedecenyl CoA + NADP+ in the cytosol. R  Hydroxyacyl CoANADP oxidoreductase, encoded by k141_1589_67.
- 3 hydroxy 6Z dodedecenyl CoA + H2O => 3 Hydroxydodecanoic 6 en acid + CoA + H+ in the cytosol. R hydroxy acyl CoA thioesterase  C121d6, encoded by k141_2386_94.
- 3 Hydroxydodecanoic 6 en acid + ATP + CoA => 3 hydroxy 6Z dodedecenyl CoA + AMP + Diphosphate in the cytosol. R 3 Hydroxyacid Acyl CoA Synthetase  C121d6, encoded by k141_624_166.
- 3-Oxotetradecanoyl-CoA + H+ + NADPH <=> (R)-3-hydroxytetradecanoyl-coa + NADP+ in the cytosol. 3R  3 Hydroxyacyl CoANADP oxidoreductase (EC 1.1.1.36), encoded by k141_1589_67. MetaNetX MNXR104022.
- (R)-3-hydroxytetradecanoyl-coa + H2O => 3 Hydroxytetradecanoic acid + CoA + H+ in the cytosol. R hydroxy acyl CoA thioesterase  C140, encoded by k141_2386_94.
- 3 Hydroxytetradecanoic acid + ATP + CoA => (R)-3-hydroxytetradecanoyl-coa + AMP + Diphosphate in the cytosol. R 3 Hydroxyacid Acyl CoA Synthetase  C140, encoded by k141_624_166.
- 3 oxo 5Z tetradecenyl CoA + H+ + NADPH <=> 3 hydroxy 5Z tetradecenyl CoA + NADP+ in the cytosol. R  Hydroxyacyl CoANADP oxidoreductase, encoded by k141_1589_67.
- 3 hydroxy 5Z tetradecenyl CoA + H2O => 3 hydroxy 5Z tetradecenic acid + CoA + H+ in the cytosol. R hydroxy acyl CoA thioesterase  C141, encoded by k141_2386_94.
- 3 hydroxy 5Z tetradecenic acid + ATP + CoA => 3 hydroxy 5Z tetradecenyl CoA + AMP + Diphosphate in the cytosol. R 3 Hydroxyacid Acyl CoA Synthetase  C141, encoded by k141_624_166.
- 3 oxo 7Z tetradecenyl CoA + H+ + NADPH <=> (R)-3-hydroxy-cis-myristol-7-eoyl-CoA + NADP+ in the cytosol. R  Hydroxyacyl CoANADP oxidoreductase, encoded by k141_1589_67.
- (R)-3-hydroxy-cis-myristol-7-eoyl-CoA + H2O => 3 hydroxy cis myristol 7 en + CoA + H+ in the cytosol. R hydroxy acyl CoA thioesterase  C141, encoded by k141_2386_94.
- 3 hydroxy cis myristol 7 en + ATP + CoA => (R)-3-hydroxy-cis-myristol-7-eoyl-CoA + AMP + Diphosphate in the cytosol. R 3 Hydroxyacid Acyl CoA Synthetase  C141, encoded by k141_624_166.
- 3 oxo 5Z 8Z tetradec dienyl CoA + H+ + NADPH <=> 3 hydroxy 5Z 8Z tetradecedienyl CoA + NADP+ in the cytosol. R  Hydroxyacyl CoANADP oxidoreductase, encoded by k141_1589_67.
- 3 hydroxy 5Z 8Z tetradecedienyl CoA + H2O => 3 hydroxy 5Z 8Z tetradecedienic acid + CoA + H+ in the cytosol. R hydroxy acyl CoA thioesterase  C142, encoded by k141_2386_94.
- 3 hydroxy 5Z 8Z tetradecedienic acid + ATP + CoA => 3 hydroxy 5Z 8Z tetradecedienyl CoA + AMP + Diphosphate in the cytosol. R 3 Hydroxyacid Acyl CoA Synthetase  C142, encoded by k141_624_166.
- 3-Oxohexanoyl-CoA + H+ + NADPH <=> (R)-Hydroxyhexanoyl-CoA + NADP+ in the cytosol. 3R  3 Hydroxyacyl CoANADP oxidoreductase (EC 1.1.1.36), encoded by k141_1589_67. MetaNetX MNXR104023.
- (R)-Hydroxyhexanoyl-CoA + H2O => 3 hydroxyhexanoic acid + CoA + H+ in the cytosol. R hydroxy acyl CoA thioesterase  C60, encoded by k141_2386_94.
- 3 hydroxyhexanoic acid + ATP + CoA => (R)-Hydroxyhexanoyl-CoA + AMP + Diphosphate in the cytosol. R 3 Hydroxyacid Acyl CoA Synthetase  C60, encoded by k141_624_166.
- 3 oxoheptanoyl CoA + H+ + NADPH <=> 3 Hydroxyheptanoyl CoA + NADP+ in the cytosol. 3R  3 Hydroxyacyl CoANADP oxidoreductase, encoded by k141_1589_67.
- 3 Hydroxyheptanoyl CoA + H2O => 3 hydroxyheptanoic acid + CoA + H+ in the cytosol. R hydroxy acyl CoA thioesterase  C70, encoded by k141_2386_94.
- 3 hydroxyheptanoic acid + ATP + CoA => 3 Hydroxyheptanoyl CoA + AMP + Diphosphate in the cytosol. R 3 Hydroxyacid Acyl CoA Synthetase  C70, encoded by k141_624_166.
- 3 Oxononanoyl CoA + H+ + NADPH <=> 3 Hydroxynonanoyl CoA + NADP+ in the cytosol. 3R  3 Hydroxyacyl CoANADP oxidoreductase, encoded by k141_1589_67.
- 3 Hydroxynonanoyl CoA + H2O => 3 hydroxynonanoic acid + CoA + H+ in the cytosol. R hydroxy acyl CoA thioesterase  C90, encoded by k141_2386_94.
- 3 hydroxynonanoic acid + ATP + CoA => 3 Hydroxynonanoyl CoA + AMP + Diphosphate in the cytosol. R 3 Hydroxyacid Acyl CoA Synthetase  C90, encoded by k141_624_166.
- 3 Oxophenyldecanoyl CoA + H+ + NADPH <=> 3 Hydroxyphenyldecanoyl CoA + NADP+ in the cytosol. R  Hydroxyacyl CoANADP oxidoreductase, encoded by k141_1589_67.
- 3 Hydroxyphenyldecanoyl CoA + H2O => 3 Hydroxy 10 phenyldecanoic acid + CoA + H+ in the cytosol. R hydroxy phenyl acyl CoA thioesterase  Phenyl C100, encoded by k141_2386_94.
- 3 Hydroxy 10 phenyldecanoic acid + ATP + CoA => 3 Hydroxyphenyldecanoyl CoA + AMP + Diphosphate in the cytosol. R 3 Hydroxyacid Acyl CoA Synthetase  Phenyl C100, encoded by k141_624_166.
- 3 Oxophenylbutanoyl CoA + H+ + NADPH <=> 3 Hydroxyphenylbutanoyl CoA + NADP+ in the cytosol. R  Hydroxyacyl CoANADP oxidoreductase, encoded by k141_1589_67.
- 3 Hydroxyphenylbutanoyl CoA + H2O => 3 Hydroxyphenylbutanoic acid + CoA + H+ in the cytosol. R hydroxy phenyl acyl CoA thioesterase  Phenyl C40, encoded by k141_2386_94.
- 3 Hydroxyphenylbutanoic acid + ATP + CoA => 3 Hydroxyphenylbutanoyl CoA + AMP + Diphosphate in the cytosol. R 3 Hydroxyacid Acyl CoA Synthetase  Phenyl C40, encoded by k141_624_166.
- 3 Oxophenylpentanoyl CoA + H+ + NADPH <=> 3 Hydroxyphenylpentanoyl CoA + NADP+ in the cytosol. R  Hydroxyacyl CoANADP oxidoreductase, encoded by k141_1589_67.
- 3 Hydroxyphenylpentanoyl CoA + H2O => 3 Hydroxy 5 phenylpentanoic acic + CoA + H+ in the cytosol. R hydroxy phenyl acyl CoA thioesterase  Phenyl C50, encoded by k141_2386_94.
- 3 Hydroxy 5 phenylpentanoic acic + ATP + CoA => 3 Hydroxyphenylpentanoyl CoA + AMP + Diphosphate in the cytosol. R 3 Hydroxyacid Acyl CoA Synthetase  Phenyl C50, encoded by k141_624_166.
- 3 Oxophenylhexanoyl CoA + H+ + NADPH <=> 3 Hydroxyphenylhexanoyl CoA + NADP+ in the cytosol. R  Hydroxyacyl CoANADP oxidoreductase, encoded by k141_1589_67.
- 3 Hydroxyphenylhexanoyl CoA + H2O => 3 Hydroxy 6 phenylhexanoic acid + CoA + H+ in the cytosol. R hydroxy phenyl acyl CoA thioesterase  Phenyl C60, encoded by k141_2386_94.
- 3 Hydroxy 6 phenylhexanoic acid + ATP + CoA => 3 Hydroxyphenylhexanoyl CoA + AMP + Diphosphate in the cytosol. R 3 Hydroxyacid Acyl CoA Synthetase  Phenyl C60, encoded by k141_624_166.
- 3 Oxophenylheptanoyl CoA + H+ + NADPH <=> 3 Hydroxyphenylheptanoyl CoA + NADP+ in the cytosol. R  Hydroxyacyl CoANADP oxidoreductase, encoded by k141_1589_67.
- 3 Hydroxyphenylheptanoyl CoA + H2O => 3 Hydroxy 7 phenylheptanoic acid + CoA + H+ in the cytosol. R hydroxy phenyl acyl CoA thioesterase  Phenyl C70, encoded by k141_2386_94.
- 3 Hydroxy 7 phenylheptanoic acid + ATP + CoA => 3 Hydroxyphenylheptanoyl CoA + AMP + Diphosphate in the cytosol. R 3 Hydroxyacid Acyl CoA Synthetase  Phenyl C70, encoded by k141_624_166.
- 3 Oxophenyloctanoyl CoA + H+ + NADPH <=> 3 Hydroxyphenyloctanoyl CoA + NADP+ in the cytosol. R  Hydroxyacyl CoANADP oxidoreductase, encoded by k141_1589_67.
- 3 Hydroxyphenyloctanoyl CoA + H2O => 3 Hydroxy 8 phenyloctanoic acid + CoA + H+ in the cytosol. R hydroxy phenyl acyl CoA thioesterase  Phenyl C80, encoded by k141_2386_94.
- 3 Hydroxy 8 phenyloctanoic acid + ATP + CoA => 3 Hydroxyphenyloctanoyl CoA + AMP + Diphosphate in the cytosol. R 3 Hydroxyacid Acyl CoA Synthetase  Phenyl C80, encoded by k141_624_166.
- 3 Oxophenylnonanoyl CoA + H+ + NADPH <=> 3 Hydroxyphenylnonanoyl CoA + NADP+ in the cytosol. R  Hydroxyacyl CoANADP oxidoreductase, encoded by k141_1589_67.
- 3 Hydroxyphenylnonanoyl CoA + H2O => 3 Hydroxy 9 phenylnonanoic acid + CoA + H+ in the cytosol. R hydroxy phenyl acyl CoA thioesterase  Phenyl C90, encoded by k141_2386_94.
- 3 Hydroxy 9 phenylnonanoic acid + ATP + CoA => 3 Hydroxyphenylnonanoyl CoA + AMP + Diphosphate in the cytosol. R 3 Hydroxyacid Acyl CoA Synthetase  Phenyl C90, encoded by k141_624_166.
- 3 Oxo 6 acetylthiohexanoyl CoA + H+ + NADPH <=> 3 Hydroxy 6 acetylthiohexanoyl CoA + NADP+ in the cytosol. R  Hydroxyacyl CoANADP oxidoreductase, encoded by k141_1589_67.
- 3 Hydroxy 6 acetylthiohexanoyl CoA + H2O => 3 Hydroxy 6acetylthiohexanoic acid + CoA + H+ in the cytosol. R hydroxy acetylthio acyl CoA thioesterase  Acetylthio C60, encoded by k141_2386_94.
- 3 Hydroxy 6acetylthiohexanoic acid + ATP + CoA => 3 Hydroxy 6 acetylthiohexanoyl CoA + AMP + Diphosphate in the cytosol. R 3 Hydroxyacid Acyl CoA Synthetase  Acetylthio C60, encoded by k141_624_166.
- 3 Hydroxyhexadecanoic acid + ATP + CoA => 3 Hydroxyhexadecanoyl CoA + AMP + Diphosphate in the cytosol. R 3 Hydroxyacid Acyl CoA Synthetase  C160, encoded by k141_624_166.
- 3 Hydroxyhexadecanoyl CoA + H2O => 3 Hydroxyhexadecanoic acid + CoA + H+ in the cytosol. R hydroxy acyl CoA thioesterase  C160, encoded by k141_2386_94.
- 3 Hydroxypentanoic acid + ATP + CoA => 3 Hydroxpypentoyl CoA + AMP + Diphosphate in the cytosol. R 3 Hydroxyacid Acyl CoA Synthetase  C50, encoded by k141_624_166.
- 3 Hydroxpypentoyl CoA + H2O => 3 Hydroxypentanoic acid + CoA + H+ in the cytosol. R hydroxy acyl CoA thioesterase  C50, encoded by k141_2386_94.
- 3 Hydroxy 4 acetylthiobutanoic acid + ATP + CoA => 3 Hydroxy 4 acetylthiobutanyl CoA + AMP + Diphosphate in the cytosol. R 3 Hydroxyacid Acyl CoA Synthetase  Acetylthio C40, encoded by k141_624_166.
- 3 Hydroxy 4 acetylthiobutanyl CoA + H2O => 3 Hydroxy 4 acetylthiobutanoic acid + CoA + H+ in the cytosol. R hydroxy acetylthio acyl CoA thioesterase  Acetylthio C40, encoded by k141_2386_94.

Genes: k141_624_166, k141_2386_94, k141_1589_67

Subsystem: PHAs Metabolism